# Pantothenate and CoA biosynthesis - Zymomonas mobilis subsp. mobilis ZM4
KEGG pathway zmo00770
Organism: Zymomonas mobilis subsp. mobilis ZM4 (Prokaryotes > Bacteria > Alphaproteobacteria > Zymomonas)
Derived from the reference map by orthology, which does not show that the pathway is active here.
Class: Metabolism > Metabolism of cofactors and vitamins

## Coenzyme A biosynthesis, pantothenate => CoA (module M00120, complete in this genome)
Step 1: Pantothenate => D-4'-Phosphopantothenate. ATP + Pantothenate <=> ADP + D-4'-Phosphopantothenate (R03018, EC 2.7.1.33). Catalysed by type III pantothenate kinase: ZMO1867.
Step 2: D-4'-Phosphopantothenate => (R)-4'-Phosphopantothenoyl-L-cysteine. CTP + D-4'-Phosphopantothenate + L-Cysteine <=> CMP + Diphosphate + (R)-4'-Phosphopantothenoyl-L-cysteine (R04231, EC 6.3.2.5). Catalysed by phosphopantothenoylcysteine decarboxylase / phosphopantothenate---cysteine ligase: ZMO1190.
Step 3: (R)-4'-Phosphopantothenoyl-L-cysteine => Pantetheine 4'-phosphate. (R)-4'-Phosphopantothenoyl-L-cysteine <=> Pantetheine 4'-phosphate + CO2 (R03269, EC 4.1.1.36). Catalysed by phosphopantothenoylcysteine decarboxylase / phosphopantothenate---cysteine ligase: ZMO1190.
Step 4: Pantetheine 4'-phosphate <=> Dephospho-CoA. ATP + Pantetheine 4'-phosphate <=> Diphosphate + Dephospho-CoA (R03035, EC 2.7.7.3). Catalysed by pantetheine-phosphate adenylyltransferase: ZMO0854.
Step 5: Dephospho-CoA => CoA. ATP + Dephospho-CoA <=> ADP + CoA (R00130, EC 2.7.1.24). Catalysed by dephospho-CoA kinase: ZMO0040.

## Pantothenate biosynthesis, valine/L-aspartate => pantothenate (module M00119, partly present)
Step 1: L-Valine <=> 3-Methyl-2-oxobutanoic acid. L-Valine + 2-Oxoglutarate <=> 3-Methyl-2-oxobutanoic acid + L-Glutamate (R01214, EC 2.6.1.42). Catalysed by branched-chain amino acid aminotransferase: ZMO0913, ZMO0115.
Step 2: 3-Methyl-2-oxobutanoic acid => 2-Dehydropantoate. 5,10-Methylenetetrahydrofolate + 3-Methyl-2-oxobutanoic acid + H2O <=> Tetrahydrofolate + 2-Dehydropantoate (R01226, EC 2.1.2.11). Catalysed by 3-methyl-2-oxobutanoate hydroxymethyltransferase: ZMO1952, ZMO1970.
Step 3: 2-Dehydropantoate <=> (R)-Pantoate. Reaction R02472. No gene is listed for this step.
Step 4: New starting compound: L-Aspartate => beta-Alanine. Reaction R00489. No gene is listed for this step.
Step 5: (R)-Pantoate + beta-Alanine => Pantothenate. ATP + (R)-Pantoate + beta-Alanine <=> AMP + Diphosphate + Pantothenate (R02473, EC 6.3.2.1). Catalysed by pantoate--beta-alanine ligase: ZMO1954.

## Further reactions
Pantetheine 4'-phosphate <=> Dephospho-CoA. Dephospho-CoA + H2O <=> Pantetheine 4'-phosphate + AMP (R03036, EC 3.6.1.9). Catalysed by nucleoside triphosphate diphosphatase: ZMO1095.
CoA + Apo-[acyl-carrier protein] => Acyl-carrier protein + Adenosine 3',5'-bisphosphate. CoA + Apo-[acyl-carrier protein] <=> Adenosine 3',5'-bisphosphate + Acyl-carrier protein (R01625, EC 2.7.8.7). Catalysed by holo-[acyl-carrier protein] synthase: ZMO1709.
Pyruvate => (S)-2-Acetolactate. (S)-2-Acetolactate + CO2 <=> 2 Pyruvate (R00226, EC 2.2.1.6). Catalysed by acetolactate synthase I/II/III large subunit: ZMO0687, ZMO1139; acetolactate synthase I/III small subunit: ZMO1140.
(S)-2-Acetolactate => (R)-2,3-Dihydroxy-3-methylbutanoate. (R)-2,3-Dihydroxy-3-methylbutanoate + NADP+ <=> (S)-2-Acetolactate + NADPH + H+ (R04439, EC 1.1.1.86). Catalysed by ketol-acid reductoisomerase: ZMO1141.
(R)-2,3-Dihydroxy-3-methylbutanoate => 3-Methyl-2-oxobutanoic acid. (R)-2,3-Dihydroxy-3-methylbutanoate <=> 3-Methyl-2-oxobutanoic acid + H2O (R04441, EC 4.2.1.9). Catalysed by dihydroxy-acid dehydratase: ZMO1792.
Pantetheine => Pantetheine 4'-phosphate. ATP + Pantetheine <=> ADP + Pantetheine 4'-phosphate (R02971, EC 2.7.1.33). Catalysed by type III pantothenate kinase: ZMO1867.
N-((R)-Pantothenoyl)-L-cysteine => (R)-4'-Phosphopantothenoyl-L-cysteine. ATP + N-((R)-Pantothenoyl)-L-cysteine <=> ADP + (R)-4'-Phosphopantothenoyl-L-cysteine (R04391, EC 2.7.1.33). Catalysed by type III pantothenate kinase: ZMO1867.

## Modules complete in this genome
Valine/isoleucine biosynthesis, pyruvate => valine / 2-oxobutanoate => isoleucine (M00019)
Coenzyme A biosynthesis, pantothenate => CoA (M00120)
